Metabolic pathways - Myxocyprinus asiaticus (Chinese sucker) (part 4 of 14)
KEGG pathway masi01100
Organism: Myxocyprinus asiaticus (Chinese sucker) (Eukaryotes > Animals > Fishes > Cypriniformes)
Genes are placed on KEGG's reference pathway by orthology. The organism may not use every step.

Urea cycle (module M00029, complete in this genome)
(5) L-Arginine <=> L-Ornithine + Urea. L-Arginine + H2O <=> L-Ornithine + Urea (R00551, EC 3.5.3.1). Catalysed by arginase: arg2 (127412076), 127413996, arg1 (127427136).

Guanine ribonucleotide biosynthesis, IMP => GDP,GTP (module M00050, complete in this genome)
(1) IMP <=> Xanthosine 5'-phosphate. IMP + NAD+ + H2O <=> Xanthosine 5'-phosphate + NADH + H+ (R01130, EC 1.1.1.205). Catalysed by IMP dehydrogenase: 127414496, 127416892, impdh2 (127424696), 127434839, 127436699, impdh1a (127456298).
(2) Xanthosine 5'-phosphate <=> GMP. ATP + Xanthosine 5'-phosphate + Ammonia <=> AMP + Diphosphate + GMP (R01230, EC 6.3.5.2). Catalysed by GMP synthase (glutamine-hydrolysing): 127416652, 127456360. Alternatively: ATP + Xanthosine 5'-phosphate + L-Glutamine + H2O <=> AMP + Diphosphate + GMP + L-Glutamate (R01231, EC 6.3.5.2). Catalysed by GMP synthase (glutamine-hydrolysing): 127416652, 127456360.
(3) GMP <=> GDP. ATP + GMP <=> ADP + GDP (R00332, EC 2.7.4.8). Catalysed by guanylate kinase: 127414827, 127424232, 127440965, guk1a (127441971).
(4) GDP <=> GTP. ATP + GDP <=> ADP + GTP (R00330, EC 2.7.4.6). Catalysed by nucleoside-diphosphate kinase: 127409820, 127416219, 127421072, 127423391, 127425153, 127427288, 127446362, 127450306, 127451383, nme4; adenylate/nucleoside-diphosphate kinase: ak9.

Pyrimidine ribonucleotide biosynthesis, UMP => UDP/UTP,CDP/CTP (module M00052, complete in this genome)
(1) UMP <=> UDP. ATP + UMP <=> ADP + UDP (R00158, EC 2.7.4.14). Catalysed by UMP-CMP kinase: 127441673, 127442493; UMP-CMP kinase 2, mitochondrial: cmpk2 (127455514).
(2) UDP <=> UTP. ATP + UDP <=> ADP + UTP (R00156, EC 2.7.4.6). Catalysed by nucleoside-diphosphate kinase: 127409820, 127416219, 127421072, 127423391, 127425153, 127427288, 127446362, 127450306, 127451383, nme4; adenylate/nucleoside-diphosphate kinase: ak9.
(3) UTP <=> CTP. ATP + UTP + Ammonia <=> ADP + Orthophosphate + CTP (R00571, EC 6.3.4.2). Catalysed by CTP synthase: 127420705, 127425695, ctps1b (127454019). Alternatively: ATP + UTP + L-Glutamine + H2O <=> ADP + Orthophosphate + CTP + L-Glutamate (R00573, EC 6.3.4.2). Catalysed by CTP synthase: 127420705, 127425695, ctps1b.
(4) CTP <=> CDP. ATP + CDP <=> ADP + CTP (R00570, EC 2.7.4.6). Catalysed by nucleoside-diphosphate kinase: 127409820, 127416219, 127421072, 127423391, 127425153, 127427288, 127446362, 127450306, 127451383, nme4; adenylate/nucleoside-diphosphate kinase: ak9.

C1-unit interconversion, eukaryotes (module M00141, complete in this genome)
(1) Tetrahydrofolate <=> 5,10-Methylenetetrahydrofolate. 5,10-Methylenetetrahydrofolate + Glycine + H2O <=> Tetrahydrofolate + L-Serine (R00945, EC 2.1.2.1). Catalysed by glycine hydroxymethyltransferase: shmt2 (127445780), 127450141, 127451681.
(2) 5,10-Methylenetetrahydrofolate <=> 5,10-Methenyltetrahydrofolate. 5,10-Methylenetetrahydrofolate + NADP+ <=> 5,10-Methenyltetrahydrofolate + NADPH (R01220, EC 1.5.1.5). Catalysed by methylenetetrahydrofolate dehydrogenase (NADP+) / methenyltetrahydrofolate cyclohydrolase / formyltetrahydrofolate synthetase: mthfd1a (127409868), mthfd1b (127454900). Alternatively: 5,10-Methylenetetrahydrofolate + NAD+ <=> 5,10-Methenyltetrahydrofolate + NADH (R01218, EC 1.5.1.15). Catalysed by methylenetetrahydrofolate dehydrogenase(NAD+) / 5,10-methenyltetrahydrofolate cyclohydrolase: mthfd2l (127415404), 127424384, mthfd2 (127435972).
(3) 5,10-Methenyltetrahydrofolate <=> 10-Formyltetrahydrofolate. 5,10-Methenyltetrahydrofolate + H2O <=> 10-Formyltetrahydrofolate + H+ (R01655, EC 3.5.4.9). Catalysed by methylenetetrahydrofolate dehydrogenase (NADP+) / methenyltetrahydrofolate cyclohydrolase / formyltetrahydrofolate synthetase: mthfd1a, mthfd1b; methylenetetrahydrofolate dehydrogenase(NAD+) / 5,10-methenyltetrahydrofolate cyclohydrolase: mthfd2l, 127424384, mthfd2.
(4) 10-Formyltetrahydrofolate <=> Tetrahydrofolate. Tetrahydrofolate + Formate + ATP <=> ADP + Orthophosphate + 10-Formyltetrahydrofolate (R00943, EC 6.3.4.3). Catalysed by methylenetetrahydrofolate dehydrogenase (NADP+) / methenyltetrahydrofolate cyclohydrolase / formyltetrahydrofolate synthetase: mthfd1a, mthfd1b; monofunctional C1-tetrahydrofolate synthase, mitochondrial: 127410335, mthfd1l (127415620).

Catecholamine biosynthesis, tyrosine => dopamine => noradrenaline => adrenaline (module M00042, complete in this genome)
(1) L-Tyrosine <=> 3,4-Dihydroxy-L-phenylalanine. L-Tyrosine + Oxygen <=> 3,4-Dihydroxy-L-phenylalanine + H2O (R00731, EC 1.14.18.1). Catalysed by tyrosinase: tyr (127422597), 127429874. Alternatively: Tetrahydrobiopterin + L-Tyrosine + Oxygen <=> 3,4-Dihydroxy-L-phenylalanine + Dihydrobiopterin + H2O (R01815, EC 1.14.16.2). Catalysed by tyrosine 3-monooxygenase: 127435640, 127436747, 127437842.
(2) 3,4-Dihydroxy-L-phenylalanine <=> Dopamine. 3,4-Dihydroxy-L-phenylalanine <=> Dopamine + CO2 (R02080, EC 4.1.1.28). Catalysed by aromatic-L-amino-acid/L-tryptophan decarboxylase: 127452567, ddc (127453616).
(3) Dopamine <=> L-Noradrenaline. Dopamine + 2 Ascorbate + Oxygen <=> L-Noradrenaline + 2 Monodehydroascorbate + H2O (R02535, EC 1.14.17.1). Catalysed by dopamine beta-monooxygenase: 127433690.
(4) L-Noradrenaline <=> L-Adrenaline. S-Adenosyl-L-methionine + L-Noradrenaline <=> S-Adenosyl-L-homocysteine + L-Adrenaline (R02533, EC 2.1.1.28). Catalysed by phenylethanolamine N-methyltransferase: 127427224.

Coenzyme A biosynthesis, pantothenate => CoA (module M00120, complete in this genome)
(1) Pantothenate <=> D-4'-Phosphopantothenate. ATP + Pantothenate <=> ADP + D-4'-Phosphopantothenate (R03018, EC 2.7.1.33). Catalysed by type II pantothenate kinase: 127411165, pank2 (127412467), 127423124, 127427180, 127455554.
(2) D-4'-Phosphopantothenate <=> (R)-4'-Phosphopantothenoyl-L-cysteine. ATP + D-4'-Phosphopantothenate + L-Cysteine <=> AMP + Diphosphate + (R)-4'-Phosphopantothenoyl-L-cysteine (R04230, EC 6.3.2.51). Catalysed by phosphopantothenate---cysteine ligase (ATP): 127426218, 127427603.
(3) (R)-4'-Phosphopantothenoyl-L-cysteine <=> Pantetheine 4'-phosphate. (R)-4'-Phosphopantothenoyl-L-cysteine <=> Pantetheine 4'-phosphate + CO2 (R03269, EC 4.1.1.36). Catalysed by phosphopantothenoylcysteine decarboxylase: ppcdc (127417251).
(4) Pantetheine 4'-phosphate <=> Dephospho-CoA. ATP + Pantetheine 4'-phosphate <=> Diphosphate + Dephospho-CoA (R03035, EC 2.7.7.3). Catalysed by phosphopantetheine adenylyltransferase / dephospho-CoA kinase: coasy (127431560), 127434542.
(5) Dephospho-CoA <=> CoA. ATP + Dephospho-CoA <=> ADP + CoA (R00130, EC 2.7.1.24). Catalysed by dephospho-CoA kinase: dcakd (127434445); phosphopantetheine adenylyltransferase / dephospho-CoA kinase: coasy, 127434542.

Sphingosine biosynthesis (module M00099, complete in this genome)
(1) Palmitoyl-CoA <=> 3-Dehydrosphinganine. Palmitoyl-CoA + L-Serine <=> 3-Dehydrosphinganine + CoA + CO2 (R01281, EC 2.3.1.50). Catalysed by serine palmitoyltransferase: 127410431, 127411567, 127412383, sptlc3 (127414160), 127415820, 127432350, sptlc1 (127433279), 127433285, sptlc2a (127455010).
(2) 3-Dehydrosphinganine <=> Sphinganine. Sphinganine + NADP+ <=> 3-Dehydrosphinganine + NADPH + H+ (R02978, EC 1.1.1.102). Catalysed by 3-dehydrosphinganine reductase: 127441659, 127442547.
(3) Sphinganine <=> Dihydroceramide. Acyl-CoA + Sphinganine <=> CoA + Dihydroceramide (R06517, EC 2.3.1.291, 2.3.1.297, 2.3.1.298, 2.3.1.299). Catalysed by sphingoid base N-stearoyltransferase: 127438505, 127439233; sphingoid base N-palmitoyltransferase: 127438108, cers5 (127439211), cers6 (127447646), 127448416; very-long-chain ceramide synthase: 127421081, cers2a (127425623), cers4a (127438504), 127440428, cers4b (127442683), 127452640, 127454406; very-long-chain ceramide synthase / ultra-long-chain ceramide synthase: cers3b (127456274).
(4) Dihydroceramide <=> N-Acylsphingosine. Dihydroceramide + 2 Ferrocytochrome b5 + Oxygen + 2 H+ <=> N-Acylsphingosine + 2 Ferricytochrome b5 + 2 H2O (R06519, EC 1.14.19.17). Catalysed by sphingolipid 4-desaturase/C4-monooxygenase: 127410907, 127411750, degs1 (127413749), 127433101, degs2 (127454763).
(5) N-Acylsphingosine <=> Sphingosine. N-Acylsphingosine + H2O <=> Fatty acid + Sphingosine (R01494, EC 3.5.1.23). Catalysed by alkaline ceramidase: 127414491, 127438279, 127455033; acid ceramidase: asah1a (127413214), asah1b (127444129); neutral ceramidase: 127422881, asah2 (127426784).

N-glycan precursor trimming (module M00073, complete in this genome)
(1) (Glc)3 (GlcNAc)2 (Man)9 (Asn)1 <=> (Glc)2 (GlcNAc)2 (Man)9 (Asn)1. H2O + G00009 <=> beta-D-Glucose + G00171 (R05979, EC 3.2.1.106). Catalysed by mannosyl-oligosaccharide glucosidase: 127444422, 127444877.
(2) (Glc)2 (GlcNAc)2 (Man)9 (Asn)1 <=> (Glc)1 (GlcNAc)2 (Man)9 (Asn)1. H2O + G00171 <=> D-Glucose + G00010 (R05980, EC 3.2.1.207). Catalysed by mannosyl-oligosaccharide alpha-1,3-glucosidase: ganabb (127412623), ganaba (127425978).
(3) (Glc)1 (GlcNAc)2 (Man)9 (Asn)1 <=> (GlcNAc)2 (Man)9 (Asn)1. H2O + G00010 <=> D-Glucose + G00011 (R05981, EC 3.2.1.207). Catalysed by mannosyl-oligosaccharide alpha-1,3-glucosidase: ganabb, ganaba.
(4) (GlcNAc)2 (Man)9 (Asn)1 <=> (GlcNAc)2 (Man)8 (Asn)1. H2O + G00011 <=> D-Mannose + G10694 (R06722, EC 3.2.1.209). Catalysed by endoplasmic reticulum Man9GlcNAc2 1,2-alpha-mannosidase: 127421073, 127428602, 127430587, man1b1b (127439488).
(5) (GlcNAc)2 (Man)8 (Asn)1 <=> (GlcNAc)2 (Man)5 (Asn)1. G10694 + 3 H2O <=> G00012 + 3 D-Mannose (R12479, EC 3.2.1.113). Catalysed by mannosyl-oligosaccharide alpha-1,2-mannosidase: 127410250, 127416049, 127446773, 127447866, 127453113, 127453596.

Keratan sulfate degradation (module M00079, complete in this genome)
(1) Keratan sulfate <=> (Gal)2 (GlcNAc)2 (S)3. Reaction R07805. No gene is listed for this step.
(2) (Gal)2 (GlcNAc)2 (S)3 <=> (Gal)2 (GlcNAc)2 (S)2. G01945 + H2O <=> G01977 + Sulfate (R07806, EC 3.1.6.4). Catalysed by N-acetylgalactosamine-6-sulfatase: galns (127447379).
(3) (Gal)2 (GlcNAc)2 (S)2 <=> (Gal)1 (GlcNAc)2 (S)2. G01977 + H2O <=> G13073 + D-Galactose (R07807, EC 3.2.1.23). Catalysed by beta-galactosidase: glb1 (127445023).
(4) (Gal)1 (GlcNAc)2 (S)2 <=> (Gal)1 (GlcNAc)2 (S)1. G13073 + H2O <=> G13074 + Sulfate (R07808, EC 3.1.6.14). Catalysed by N-acetylglucosamine-6-sulfatase: gnsb, 127433905, gnsa, 127436725.
(5) (Gal)1 (GlcNAc)2 (S)1 <=> (Gal)1 (GlcNAc)1 (S)1. G13074 + H2O <=> G01391 + N-Acetyl-D-glucosamine (R07809, EC 3.2.1.52). Catalysed by hexosaminidase: 127419100, 127435567, 127437672, 127440128.
  Alternative to steps 4-5: (Gal)1 (GlcNAc)2 (S)2 <=> (Gal)1 (GlcNAc)1 (S)1. G13073 + H2O <=> G01391 + N-Acetyl-D-glucosamine 6-sulfate (R07810, EC 3.2.1.52). Catalysed by hexosaminidase: 127419100, 127435567, 127437672, 127440128.

Molybdenum cofactor biosynthesis, GTP => molybdenum cofactor (module M00880, complete in this genome)
(1) GTP <=> (8S)-3',8-Cyclo-7,8-dihydroguanosine 5'-triphosphate. GTP + S-Adenosyl-L-methionine + Reduced acceptor <=> (8S)-3',8-Cyclo-7,8-dihydroguanosine 5'-triphosphate + 5'-Deoxyadenosine + L-Methionine + Acceptor (R09394, EC 4.1.99.22). Catalysed by GTP 3',8-cyclase / cyclic pyranopterin monophosphate synthase: 127410942, 127454906.
(2) (8S)-3',8-Cyclo-7,8-dihydroguanosine 5'-triphosphate <=> Precursor Z. (8S)-3',8-Cyclo-7,8-dihydroguanosine 5'-triphosphate + H2O <=> Precursor Z + Diphosphate (R11372, EC 4.6.1.17). Catalysed by GTP 3',8-cyclase / cyclic pyranopterin monophosphate synthase: 127410942, 127454906.
(3) Precursor Z <=> Molybdopterin. Precursor Z + 2 Thiocarboxy-[sulfur-carrier protein] <=> Molybdopterin + 2 Sulfur-carrier protein (R09395, EC 2.8.1.12). Catalysed by molybdopterin synthase catalytic subunit: 127433493.
(4) Molybdopterin <=> Adenylated molybdopterin. ATP + Molybdopterin <=> Diphosphate + Adenylated molybdopterin (R09726, EC 2.7.7.75). Catalysed by gephyrin: 127409621, 127411258, 127455152.
(5) Adenylated molybdopterin <=> Molybdoenzyme molybdenum cofactor. Adenylated molybdopterin + Molybdate <=> Molybdoenzyme molybdenum cofactor + AMP + H2O (R09735, EC 2.10.1.1). Catalysed by gephyrin: 127409621, 127411258, 127455152.

Guanine ribonucleotide degradation, GMP => Urate (module M00959, complete in this genome)
(1) GMP <=> Guanosine. GMP + H2O <=> Guanosine + Orthophosphate (R01227, EC 3.1.3.5). Catalysed by 5'-nucleotidase: nt5c1bb, 127412163, nt5c1ba, 127413793, 127413820, 127423181, 127424603, 127425746, 127426638, 127432750, 127434013, 127435718, 127437279, 127444310, 127444926; 5'-nucleotidase: nt5e.
(2) Guanosine <=> Guanine. Guanosine + Orthophosphate <=> Guanine + alpha-D-Ribose 1-phosphate (R02147, EC 2.4.2.1). Catalysed by purine-nucleoside phosphorylase: pnp6, 127426349, 127427831, 127441355, pnp5b, 127448994, pnp4b, 127453198, 127454004, 127455980; purine-nucleoside/S-methyl-5'-thioadenosine phosphorylase / adenosine deaminase: lacc1, 127448559.
(3) Guanine <=> Xanthine. Guanine + H2O <=> Xanthine + Ammonia (R01676, EC 3.5.4.3). Catalysed by guanine deaminase: 127424148, 127440106.
(4) Xanthine <=> Urate. Reaction R02103 (127411091, xdh), as in step 7 of module M00958. Alternatively: Reaction R02107 (127411091, xdh), as in step 7 of module M00958.

C21-Steroid hormone biosynthesis, progesterone => cortisol/cortisone (module M00109, complete in this genome)
(1) Progesterone <=> 17alpha-Hydroxyprogesterone. Progesterone + [Reduced NADPH---hemoprotein reductase] + Oxygen <=> 17alpha-Hydroxyprogesterone + [Oxidized NADPH---hemoprotein reductase] + H2O (R02211, EC 1.14.14.19). Catalysed by steroid 17alpha-monooxygenase / 17alpha-hydroxyprogesterone deacetylase: cyp17a1, 127418618.
(2) 17alpha-Hydroxyprogesterone <=> 11-Deoxycortisol. 17alpha-Hydroxyprogesterone + [Reduced NADPH---hemoprotein reductase] + Oxygen <=> 11-Deoxycortisol + [Oxidized NADPH---hemoprotein reductase] + H2O (R03326, EC 1.14.14.16). Catalysed by steroid 21-monooxygenase: cyp21a2 (127454347).
(3) 11-Deoxycortisol <=> Cortisol. 11-Deoxycortisol + 2 Reduced ferredoxin + Oxygen + 2 H+ <=> Cortisol + 2 Oxidized ferredoxin + H2O (R02843, EC 1.14.15.4). Catalysed by steroid 11beta-monooxygenase: 127453357.
(4) Cortisol <=> Cortisone. Cortisol + NADP+ <=> Cortisone + NADPH + H+ (R02836, EC 1.1.1.146). Catalysed by corticosteroid 11-beta-dehydrogenase isozyme 1: 127437972, 127438646, hsd11b1lb (127440688).

Thyroid hormone biosynthesis, tyrosine => triiodothyronine/thyroxine (module M00043, complete in this genome)
(1) L-Tyrosine <=> 3-Iodo-L-tyrosine. Hydroiodic acid + 3-Iodo-L-tyrosine <=> Iodine + L-Tyrosine (R03539, EC 1.11.1.8). Catalysed by thyroid peroxidase: epx (127435674), 127455176.
(2) 3-Iodo-L-tyrosine <=> 3,5-Diiodo-L-tyrosine. Hydroiodic acid + 3,5-Diiodo-L-tyrosine <=> 3-Iodo-L-tyrosine + Iodine (R03973, EC 1.11.1.8). Catalysed by thyroid peroxidase: epx, 127455176.
(3) 3,5-Diiodo-L-tyrosine <=> Triiodothyronine. 3-Iodo-L-tyrosine + 3,5-Diiodo-L-tyrosine + Hydrogen peroxide <=> Triiodothyronine + Dehydroalanine + 2 H2O (R03953, EC 1.11.1.8). Catalysed by thyroid peroxidase: epx, 127455176.
(4) From the product of step 2: 3,5-Diiodo-L-tyrosine <=> Thyroxine. 2 3,5-Diiodo-L-tyrosine + Hydrogen peroxide <=> Thyroxine + Dehydroalanine + 2 H2O (R03208, EC 1.11.1.8). Catalysed by thyroid peroxidase: epx, 127455176.

Methionine degradation (module M00035, complete in this genome)
(1) L-Methionine <=> S-Adenosyl-L-methionine. Reaction R00177 (127412481, 127413656, 127426759, mat2b, mat2aa, 127433552, mat2al, 127437290), as in step 1 of module M00034.
(2) S-Adenosyl-L-methionine <=> S-Adenosyl-L-homocysteine. S-Adenosyl-L-methionine + DNA cytosine <=> S-Adenosyl-L-homocysteine + 5-Methylcytosine in DNA (R04858, EC 2.1.1.37). Catalysed by DNA (cytosine-5)-methyltransferase 1: 127449946, 127452089; DNA (cytosine-5)-methyltransferase 3: 127409611, 127411308, 127415640, 127455032.
(3) S-Adenosyl-L-homocysteine <=> L-Homocysteine. S-Adenosyl-L-homocysteine + H2O <=> Adenosine + L-Homocysteine (R00192, EC 3.13.2.1). Catalysed by adenosylhomocysteinase: 127414959, 127424217, 127435028, ahcyl2a (127436173), ahcyl2b (127436481), 127437762, 127445952, 127448899.
(4) L-Serine + L-Homocysteine <=> L-Cystathionine. L-Serine + L-Homocysteine <=> L-Cystathionine + H2O (R01290, EC 4.2.1.22). Catalysed by cystathionine beta-synthase: cbsa (127443698), 127447077, 127448191.

Adenine ribonucleotide biosynthesis, IMP => ADP,ATP (module M00049, complete in this genome)
(1) IMP <=> N6-(1,2-Dicarboxyethyl)-AMP. GTP + IMP + L-Aspartate <=> GDP + Orthophosphate + N6-(1,2-Dicarboxyethyl)-AMP (R01135, EC 6.3.4.4). Catalysed by adenylosuccinate synthase: 127410719, 127411772, 127413675, 127428650, 127430483, adss1 (127455193).
(2) N6-(1,2-Dicarboxyethyl)-AMP <=> AMP. N6-(1,2-Dicarboxyethyl)-AMP <=> Fumarate + AMP (R01083, EC 4.3.2.2). Catalysed by adenylosuccinate lyase: 127451402.
(3) AMP => ADP. ATP + AMP <=> 2 ADP (R00127, EC 2.7.4.3). Catalysed by adenylate kinase: 127420823, 127424956, 127426422, 127428370, 127436185, 127439665, 127439711, 127441616, 127441992, 127446344, 127449409, ak7b (127454775); adenylate kinase: 127426711, 127439987; adenylate/nucleoside-diphosphate kinase: ak9. Alternatively: Nucleoside triphosphate + AMP <=> NDP + ADP (R00333, EC 2.7.4.10). Catalysed by nucleoside-triphosphate--adenylate kinase: 127432554, 127433834.
(4) ADP <=> ATP. ATP + NDP <=> ADP + Nucleoside triphosphate (R00331, EC 2.7.4.6). Catalysed by nucleoside-diphosphate kinase: 127409820, 127416219, 127421072, 127423391, 127425153, 127427288, 127446362, 127450306, 127451383, nme4; adenylate/nucleoside-diphosphate kinase: ak9.

Inositol phosphate metabolism, PI=> PIP2 => Ins(1,4,5)P3 => Ins(1,3,4,5)P4 (module M00130, complete in this genome)
(1) 1-Phosphatidyl-D-myo-inositol <=> 1-Phosphatidyl-1D-myo-inositol 4-phosphate. ATP + 1-Phosphatidyl-D-myo-inositol <=> ADP + 1-Phosphatidyl-1D-myo-inositol 4-phosphate (R03361, EC 2.7.1.67). Catalysed by phosphatidylinositol 4-kinase A: pi4kab (127423837), 127432305, 127433172; phosphatidylinositol 4-kinase type 2: 127444125, 127444140, pi4k2a (127444507), 127445285; phosphatidylinositol 4-kinase B: 127452926, 127453986.
(2) 1-Phosphatidyl-1D-myo-inositol 4-phosphate <=> 1-Phosphatidyl-D-myo-inositol 4,5-bisphosphate. ATP + 1-Phosphatidyl-1D-myo-inositol 4-phosphate <=> ADP + 1-Phosphatidyl-D-myo-inositol 4,5-bisphosphate (R03469, EC 2.7.1.68). Catalysed by 1-phosphatidylinositol-4-phosphate 5-kinase: 127415111, pip5k1aa (127420938), 127423928, 127424891, 127432349, 127433612, 127438414, 127438976, 127440426, pip5k1cb (127443016), 127452966, pip5k1ab (127454578); phosphatidylinositol-4-phosphate 5-kinase-like protein 1: 127440220.
(3) 1-Phosphatidyl-D-myo-inositol 4,5-bisphosphate <=> D-myo-Inositol 1,4,5-trisphosphate. 1-Phosphatidyl-D-myo-inositol 4,5-bisphosphate + H2O <=> D-myo-Inositol 1,4,5-trisphosphate + 1,2-Diacyl-sn-glycerol (R03435, EC 3.1.4.11). Catalysed by phosphatidylinositol phospholipase C, gamma-1: plcg1 (127418877), 127419780; phosphatidylinositol phospholipase C, delta: plcd3b (127423281), 127431887, plcd1a (127434781), plcd4a (127438581), 127440276, 127441925, 127447171, plcd4b (127448492), 127450134, 127451951; phosphatidylinositol phospholipase C, beta: 127409602, 127410687, 127410688, 127415730, 127415731, 127416509, 127441036, 127455163, 127455164, 127455167; phosphatidylinositol phospholipase C, gamma-2: 127417260, plcg2 (127455887); phosphatidylinositol phospholipase C, epsilon: 127423120, 127427368; phosphatidylinositol phospholipase C, eta: 127414484, 127416640, 127424720, 127426246, 127427569, 127456374.
(4) D-myo-Inositol 1,4,5-trisphosphate <=> 1D-myo-Inositol 1,3,4,5-tetrakisphosphate. ATP + D-myo-Inositol 1,4,5-trisphosphate <=> ADP + 1D-myo-Inositol 1,3,4,5-tetrakisphosphate (R03433, EC 2.7.1.127). Catalysed by 1D-myo-inositol-triphosphate 3-kinase: 127410065, itpka (127410893), 127416210, itpkcb (127416862), 127428505, 127431070, 127455015, 127456494.

Inositol phosphate metabolism, Ins(1,3,4,5)P4 => Ins(1,3,4)P3 => myo-inositol (module M00131, complete in this genome)
(1) 1D-myo-Inositol 1,3,4,5-tetrakisphosphate <=> 1D-myo-Inositol 1,3,4-trisphosphate. 1D-myo-Inositol 1,3,4,5-tetrakisphosphate + H2O <=> 1D-myo-Inositol 1,3,4-trisphosphate + Orthophosphate (R03430, EC 3.1.3.56). Catalysed by inositol polyphosphate 5-phosphatase INPP5A: 127411960, 127414381, 127414692, 127424312; inositol polyphosphate 5-phosphatase INPP5J/K: 127420415, 127422082, 127430108, 127432740, inpp5kb (127432842), 127433198, 127433554, 127437236.
(2) 1D-myo-Inositol 1,3,4-trisphosphate <=> D-myo-Inositol 3,4-bisphosphate. 1D-myo-Inositol 1,3,4-trisphosphate + H2O <=> D-myo-Inositol 3,4-bisphosphate + Orthophosphate (R03427, EC 3.1.3.57). Catalysed by inositol polyphosphate 1-phosphatase: inpp1 (127428332).
(3) D-myo-Inositol 3,4-bisphosphate <=> 1D-myo-Inositol 3-phosphate. D-myo-Inositol 3,4-bisphosphate + H2O <=> 1D-myo-Inositol 3-phosphate + Orthophosphate (R04372, EC 3.1.3.66). Catalysed by inositol polyphosphate-4-phosphatase: 127444245, 127445511, 127446613, 127447393, 127448454, 127449222.
(4) 1D-myo-Inositol 3-phosphate <=> myo-Inositol. 1D-myo-Inositol 3-phosphate + H2O <=> myo-Inositol + Orthophosphate (R01187, EC 3.1.3.25). Catalysed by myo-inositol-1(or 4)-monophosphatase: 127431514, 127434745, impa1 (127440480), 127442376.

Glycosaminoglycan biosynthesis, linkage tetrasaccharide (module M00057, complete in this genome)
(1) [Protein]-L-serine <=> (Xyl)1 (Ser)1. UDP-D-xylose + [Protein]-L-serine <=> UDP + G00154 (R05925, EC 2.4.2.26). Catalysed by protein xylosyltransferase: xylt1 (127450091), 127450322, 127451100, xylt2 (127451155).
(2) (Xyl)1 (Ser)1 <=> (Gal)1 (Xyl)1 (Ser)1. UDP-D-galactose + G00154 <=> UDP + G00155 (R05926, EC 2.4.1.133). Catalysed by xylosylprotein 4-beta-galactosyltransferase: 127413449, b4galt7 (127418004).
(3) (Gal)1 (Xyl)1 (Ser)1 <=> (Gal)2 (Xyl)1 (Ser)1. UDP-D-galactose + G00155 <=> UDP + G00156 (R05927, EC 2.4.1.134). Catalysed by galactosylxylosylprotein 3-beta-galactosyltransferase: 127426325, 127428241.
(4) (Gal)2 (Xyl)1 (Ser)1 <=> (Gal)2 (GlcA)1 (Xyl)1 (Ser)1. UDP-D-glucuronate + G00156 <=> UDP + G00157 (R05928, EC 2.4.1.135). Catalysed by galactosylgalactosylxylosylprotein 3-beta-glucuronosyltransferase 3: 127414861, 127434094.

Melatonin biosynthesis, animals, tryptophan => serotonin => melatonin (module M00037, complete in this genome)
(1) L-Tryptophan <=> 5-Hydroxy-L-tryptophan. Tetrahydrobiopterin + L-Tryptophan + Oxygen <=> 5-Hydroxy-L-tryptophan + Dihydrobiopterin + H2O (R01814, EC 1.14.16.4). Catalysed by tryptophan 5-monooxygenase: 127412238, tph2 (127416723), tph1a (127435820), 127437503, 127443973, 127456398.
(2) 5-Hydroxy-L-tryptophan <=> Serotonin. 5-Hydroxy-L-tryptophan <=> Serotonin + CO2 (R02701, EC 4.1.1.28). Catalysed by aromatic-L-amino-acid/L-tryptophan decarboxylase: 127452567, ddc.
(3) Serotonin <=> N-Acetylserotonin. Acetyl-CoA + Serotonin <=> CoA + N-Acetylserotonin (R02911, EC 2.3.1.87). Catalysed by arylalkylamine N-acetyltransferase: aanat1 (127449031), 127449977, 127452121.
(4) N-Acetylserotonin <=> Melatonin. S-Adenosyl-L-methionine + N-Acetylserotonin <=> S-Adenosyl-L-homocysteine + Melatonin (R03130, EC 2.1.1.4). Catalysed by acetylserotonin O-methyltransferase: asmt2 (127411555), 127448275.

Histidine degradation, histidine => N-formiminoglutamate => glutamate (module M00045, complete in this genome)
(1) L-Histidine <=> Urocanate. L-Histidine <=> Urocanate + Ammonia (R01168, EC 4.3.1.3). Catalysed by histidine ammonia-lyase: hal (127436100).
(2) Urocanate <=> 4-Imidazolone-5-propanoate. 4-Imidazolone-5-propanoate <=> Urocanate + H2O (R02914, EC 4.2.1.49). Catalysed by urocanate hydratase: uroc1 (127448636).
(3) 4-Imidazolone-5-propanoate <=> N-Formimino-L-glutamate. 4-Imidazolone-5-propanoate + H2O <=> N-Formimino-L-glutamate (R02288, EC 3.5.2.7). Catalysed by imidazolonepropionase: amdhd1 (127452657).
(4) N-Formimino-L-glutamate <=> N-Formyl-L-glutamate. Reaction R02286. No gene is listed for this step.
(5) N-Formyl-L-glutamate <=> L-Glutamate. Reaction R00525. No gene is listed for this step.
  Alternative to steps 4-5: N-Formimino-L-glutamate <=> L-Glutamate. 5-Formiminotetrahydrofolate + L-Glutamate <=> Tetrahydrofolate + N-Formimino-L-glutamate (R02287, EC 2.1.2.5). Catalysed by glutamate formiminotransferase / formiminotetrahydrofolate cyclodeaminase: ftcd (127438484).

Glycine cleavage system (module M00621, complete in this genome)
(1) Glycine + Lipoylprotein <=> [Protein]-S8-aminomethyldihydrolipoyllysine + CO2 (R03425, EC 1.4.4.2). Catalysed by glycine cleavage system P protein (glycine dehydrogenase): 127424104, 127439798.
(2) [Protein]-S8-aminomethyldihydrolipoyllysine + Tetrahydrofolate <=> Dihydrolipoylprotein + 5,10-Methylenetetrahydrofolate + Ammonia (R04125, EC 2.1.2.10). Catalysed by glycine cleavage system T protein (aminomethyltransferase): amt (127414811).
(3) Dihydrolipoylprotein <=> Lipoylprotein. Dihydrolipoylprotein + NAD+ <=> Lipoylprotein + NADH + H+ (R03815, EC 1.8.1.4). Catalysed by dihydrolipoyl dehydrogenase: 127436342, 127437741.
(4) From the substrate of step 2: Glycine + Tetrahydrofolate <=> Ammonia + 5,10-Methylenetetrahydrofolate. Glycine + Tetrahydrofolate + NAD+ <=> 5,10-Methylenetetrahydrofolate + Ammonia + CO2 + NADH + H+ (R01221, EC 1.4.1.27). Catalysed by glycine cleavage system P protein (glycine dehydrogenase): 127424104, 127439798; dihydrolipoyl dehydrogenase: 127436342, 127437741; glycine cleavage system T protein (aminomethyltransferase): amt; glycine cleavage system H protein: 127412809, gcsha (127416939), 127439733, 127456447.

Galactose degradation, Leloir pathway, galactose => alpha-D-glucose-1P (module M00632, complete in this genome)
(1) D-Galactose <=> alpha-D-Galactose (R10619, EC 5.1.3.3). Catalysed by aldose 1-epimerase: galm (127413651).
(2) alpha-D-Galactose <=> alpha-D-Galactose 1-phosphate. ATP + alpha-D-Galactose <=> ADP + alpha-D-Galactose 1-phosphate (R01092, EC 2.7.1.6). Catalysed by galactokinase: galk1 (127426924).
(3) alpha-D-Galactose 1-phosphate + UDP-glucose <=> UDP-alpha-D-galactose + D-Glucose 1-phosphate. UDP-glucose + alpha-D-Galactose 1-phosphate <=> D-Glucose 1-phosphate + UDP-alpha-D-galactose (R00955, EC 2.7.7.12). Catalysed by UDPglucose--hexose-1-phosphate uridylyltransferase: galt (127433146).
(4) UDP-alpha-D-galactose <=> UDP-glucose. UDP-glucose <=> UDP-alpha-D-galactose (R00291, EC 5.1.3.2). Catalysed by UDP-glucose 4-epimerase: gale (127455533).

Sulfoglycolipids biosynthesis, ceramide/1-alkyl-2-acylglycerol => sulfatide/seminolipid (module M00067, complete in this genome)
(1) N-Acylsphingosine <=> Galactosylceramide. UDP-alpha-D-galactose + N-Acylsphingosine <=> UDP + Galactosylceramide (R01500, EC 2.4.1.47). Catalysed by ceramide galactosyltransferase: 127444375, 127444494.
(2) Galactosylceramide <=> Sulfatide. 3'-Phosphoadenylyl sulfate + Galactosylceramide <=> Adenosine 3',5'-bisphosphate + Sulfatide (R04017, EC 2.8.2.11). Catalysed by galactosylceramide sulfotransferase: gal3st1b (127433329), 127439679, 127451671.
(3) New starting compound: 1-Alkyl-2-acylglycerol <=> Galactosyl-1-alkyl-2-acylglycerol. 1-Alkyl-2-acylglycerol + UDP-alpha-D-galactose <=> Galactosyl-1-alkyl-2-acylglycerol + UDP (R10804, EC 2.4.1.47). Catalysed by ceramide galactosyltransferase: 127444375, 127444494.
(4) Galactosyl-1-alkyl-2-acylglycerol <=> Seminolipid. 3'-Phosphoadenylyl sulfate + Galactosyl-1-alkyl-2-acylglycerol <=> Adenosine 3',5'-bisphosphate + Seminolipid (R10805, EC 2.8.2.11). Catalysed by galactosylceramide sulfotransferase: gal3st1b, 127439679, 127451671.

Dermatan sulfate degradation (module M00076, complete in this genome)
(1) Dermatan sulfate <=> (GalNAc)2 (GlcA)1 (LIdoA)1 (S)3. Reaction R07820. No gene is listed for this step.
(2) (GalNAc)2 (GlcA)1 (LIdoA)1 (S)3 <=> (GalNAc)2 (GlcA)1 (LIdoA)1 (S)2. G13041 + H2O <=> G13042 + Sulfate (R07821, EC 3.1.6.13). Catalysed by iduronate 2-sulfatase: 127412574.
(3) (GalNAc)2 (GlcA)1 (LIdoA)1 (S)2 <=> (GalNAc)2 (GlcA)1 (S)2. G13042 + H2O <=> G12336 + L-Iduronic acid (R07822, EC 3.2.1.76). Catalysed by L-iduronidase: idua.
(4) (GalNAc)2 (GlcA)1 (S)2 <=> (GalNAc)2 (GlcA)1 (S)1. G12336 + H2O <=> G13043 + Sulfate (R07823, EC 3.1.6.12). Catalysed by arylsulfatase B: 127428973, 127428974.
(5) (GalNAc)2 (GlcA)1 (S)1 <=> DWA-2. G13043 + H2O <=> DWA-2 + N-Acetylgalactosamine (R07824, EC 3.2.1.35). Catalysed by hyaluronoglucosaminidase: hyal3 (127415080), si:dkey-72l14.3 (127415109), 127424236, 127436344, 127437743, 127437745, 127437746, 127437747, 127438344, 127439263, hyal2a (127446294), 127448960, 127448961.

Fatty acid biosynthesis, initiation (module M00082, complete in this genome)
(1) Acetyl-CoA <=> Malonyl-CoA. ATP + Acetyl-CoA + HCO3- <=> ADP + Orthophosphate + Malonyl-CoA (R00742, EC 6.4.1.2). Catalysed by acetyl-CoA carboxylase / biotin carboxylase 2: 127418333, 127438260; acetyl-CoA carboxylase / biotin carboxylase 1: 127430727, 127437002.
(2) Malonyl-CoA <=> Malonyl-[acyl-carrier protein]. Malonyl-CoA + Acyl-carrier protein <=> CoA + Malonyl-[acyl-carrier protein] (R01626, EC 2.3.1.39, 2.3.1.85). Catalysed by [acyl-carrier-protein] S-malonyltransferase: mcat (127436964); fatty acid synthase, animal type: 127423087, fasn.
(3) From the substrate of step 1: Acetyl-CoA <=> Acetyl-[acyl-carrier protein]. Acetyl-CoA + Acyl-carrier protein <=> CoA + Acetyl-[acyl-carrier protein] (R01624, EC 2.3.1.85). Catalysed by fatty acid synthase, animal type: 127423087, fasn.
(4) Acetyl-[acyl-carrier protein] + Malonyl-[acyl-carrier protein] <=> Acetoacetyl-[acp]. Reaction R04355 (127423087, fasn, oxsm), as in step 1 of module M00083.

Triacylglycerol biosynthesis (module M00089, complete in this genome)
(1) sn-Glycerol 3-phosphate <=> 1-Acyl-sn-glycerol 3-phosphate. sn-Glycerol 3-phosphate + Acyl-CoA <=> 1-Acyl-sn-glycerol 3-phosphate + CoA (R00851, EC 2.3.1.15). Catalysed by glycerol-3-phosphate O-acyltransferase 1/2: 127414665, 127423248, 127426878; glycerol-3-phosphate O-acyltransferase 3/4: 127414690, 127424308, 127428881, 127430430, 127431149, gpat4 (127432702), 127433416.
(2) 1-Acyl-sn-glycerol 3-phosphate <=> Phosphatidate. Phosphatidate + CoA <=> 1-Acyl-sn-glycerol 3-phosphate + Acyl-CoA (R02241, EC 2.3.1.51). Catalysed by lysophosphatidate acyltransferase: 127428637, 127430990; lysocardiolipin and lysophospholipid acyltransferase: 127414021; lysophospholipid acyltransferase 1/2: mboat2b (127410160), 127411261, 127416490, 127452501, 127454391, mboat2a (127455513); lysophosphatidic acid acyltransferase / lysophosphatidylinositol acyltransferase: 127412024, 127413896, 127444040, agpat3 (127445529); lysophosphatidiate acyltransferase: 127412315, 127413941.
(3) Phosphatidate <=> 1,2-Diacyl-sn-glycerol. Phosphatidate + H2O <=> 1,2-Diacyl-sn-glycerol + Orthophosphate (R02239, EC 3.1.3.4). Catalysed by phospholipid phosphatase: 127410396, 127415931, plpp1b (127423879), plpp1a (127432777), 127433479, 127438576, 127439311, 127440687, 127440860, 127442160, 127450652, 127451647; phosphatidate phosphatase LPIN: lpin1b (127409616), 127411411, 127441026, lpin2 (127443094), zgc:123305 (127445896), 127449620, 127455043, lpin1a (127455462).
(4) 1,2-Diacyl-sn-glycerol <=> Triacylglycerol. Triacylglycerol + CoA <=> 1,2-Diacyl-sn-glycerol + Acyl-CoA (R02251, EC 2.3.1.20). Catalysed by diacylglycerol O-acyltransferase 1: 127420668, dgat1a (127425237), dgat1b (127452824); diacylglycerol O-acyltransferase 2: 127429735, 127432910, 127433001, 127434001.

UDP-GlcNAc biosynthesis, eukaryotes, Fru-6P => UDP-GlcNAc (module M00892, complete in this genome)
(1) D-Fructose 6-phosphate <=> D-Glucosamine 6-phosphate. L-Glutamine + D-Fructose 6-phosphate <=> L-Glutamate + D-Glucosamine 6-phosphate (R00768, EC 2.6.1.16). Catalysed by glutamine---fructose-6-phosphate transaminase (isomerizing): 127415119, 127424679, gfpt2 (127429205), 127431109.
